One subsystem of AGORA2 Escherichia coli KTE74, a genome-scale metabolic model of Escherichia coli KTE74, version 2.01: 16 reactions and 17 genes.

1. ATP phosphoribosyltransferase, EC 2.4.2.17
   ATP + 5-Phospho-alpha-D-ribose 1-diphosphate => Diphosphate + 1-(5-Phosphoribosyl)-ATP  (cytosol)
   Genes: 1182681.3.2362_1.peg

2. phosphoribosyl-ATP pyrophosphatase, EC 3.6.1.31
   H2O + 1-(5-Phosphoribosyl)-ATP => H+ + Diphosphate + 1-(5-Phosphoribosyl)-AMP  (cytosol)
   Genes: 1182681.3.2369_5_4.peg

3. phosphoribosyl-AMP cyclohydrolase, EC 3.5.4.19
   H2O + 1-(5-Phosphoribosyl)-AMP => 1-(5-Phosphoribosyl)-5-[(5-phosphoribosylamino)methylideneamino]imidazole-4-carboxamide  (cytosol)
   Genes: 1182681.3.2369_5_4.peg

4. 1-(5-phosphoribosyl)-5-[(5-phosphoribosylamino)methylideneamino)imidazole-4-carboxamide isomerase, EC 5.3.1.16
   1-(5-Phosphoribosyl)-5-[(5-phosphoribosylamino)methylideneamino]imidazole-4-carboxamide <=> 5-[(5-phospho-1-deoxyribulos-1-ylamino)methylideneamino]-1-(5-phosphoribosyl)imidazole-4-carboxamide  (cytosol)
   Genes: 1182681.3.2367_6.peg

5. Imidazole-glycerol-3-phosphate synthase, EC 2.4.2.-
   L-glutamine + 5-[(5-phospho-1-deoxyribulos-1-ylamino)methylideneamino]-1-(5-phosphoribosyl)imidazole-4-carboxamide => 5-Amino-1-(5-Phospho-D-ribosyl)imidazole-4-carboxamide + D-erythro-1-(Imidazol-4-yl)glycerol 3-phosphate + L-glutamate + H+  (cytosol)
   Genes: 1182681.3.2366_7.peg

6. imidazoleglycerol-phosphate dehydratase, EC 4.2.1.19
   D-erythro-1-(Imidazol-4-yl)glycerol 3-phosphate => H2O + 3-(Imidazol-4-yl)-2-oxopropyl phosphate  (cytosol)
   Genes: 1182681.3.2365_11_8.peg

7. Histidinol-phosphate aminotransferase (EC 2.6.1.9)
   2-Oxoglutarate + L-Histidinol phosphate <=> L-glutamate + 3-(Imidazol-4-yl)-2-oxopropyl phosphate  (cytosol)
   Genes: 1182681.3.2364_9.peg

8. formimidoylglutamase, EC 3.5.3.8
   N-Formimidoyl-L-glutamate + H2O + H+ => Formamide + L-glutamate  (cytosol)
   Genes: A1UK_RS02020

9. histidinol-phosphatase, EC 3.1.3.15
   H2O + L-Histidinol phosphate => L-Histidinol + phosphate  (cytosol)
   Genes: 1182681.3.2365_11_8.peg

10. histidinol dehydrogenase, EC 1.1.1.23
   H2O + L-Histidinol + 2 NAD+ => 3 H+ + L-histidine + 2 NADH  (cytosol)
   Genes: 1182681.3.2363_15.peg

11. Histidine Decarboxylase, EC 4.1.1.22, 4.1.1.28
   H+ + L-histidine => CO2 + Histamine  (cytosol)
   Genes: WP_001005579.1 or A1UK_RS02275

12. L-histidinol:NAD+ oxidoreductase
   L-Histidinol + NAD+ <=> H+ + L-Histidinal + NADH  (cytosol)
   Genes: (A1UK_RS12525 or WP_001350335.1) or (A1UK_RS12525 or WP_001350335.1)

13. L-histidinal:NAD+ oxidoreductase
   H2O + L-Histidinal + NAD+ => 2 H+ + L-histidine + NADH  (cytosol)
   Genes: (WP_001350335.1 or A1UK_RS12525) or (WP_001350335.1 or A1UK_RS12525)

14. Imidazole Acetaldeyde Dehydrogenase, EC 1.2.1.3
   H2O + imidazole-4-acetaldehyde + NAD+ => 2 H+ + imidazol-4-ylacetate + NADH  (cytosol)
   Genes: WP_000115972.1 or WP_000183976.1 or WP_000153502.1

15. iad[c] amidohydrolase, EC 3.5.1.4
   H2O + Indole-3-acetamide => indole-3-acetate + Ammonium  (cytosol)
   Genes: A1UK_RS21855

16. N-Formyl-L-aspartate amidohydrolase
   H2O + N-Formyl-L-aspartate <=> L-aspartate + Formate  (cytosol)
   Genes: A1UK_RS13760

Genes: 1182681.3.2362_1.peg, A1UK_RS02020, WP_001005579.1, A1UK_RS02275, 1182681.3.2363_15.peg, A1UK_RS12525, WP_001350335.1, 1182681.3.2365_11_8.peg, 1182681.3.2364_9.peg, 1182681.3.2366_7.peg, WP_000115972.1, WP_000183976.1, WP_000153502.1, A1UK_RS21855, A1UK_RS13760, 1182681.3.2369_5_4.peg, 1182681.3.2367_6.peg

Subsystem: Histidine metabolism